One subsystem of 1440772.3 (emmamglass/PATHGENN), a genome-scale metabolic model of Streptococcus pyogenes STAB901: 5 reactions and 11 genes.
The model file names no subsystems; reactions are grouped by the subsystem or pathway that their identifiers have in BiGG, VMH, KEGG or MetaCyc, so a group may be only a fragment of its pathway.
Gene identifiers with a prefix, such as spy:SPy_0142, appear to be sequence matches in KEGG and can belong to other species.

reaction | equation | compartment | EC | gene rule | PMID
3-hydroxy-5-oxohexanoyl-CoA:acetate CoA-transferase | Acetyl-CoA + 3-Hydroxy-5-oxohexanoate <-> 3-Hydroxy-5-oxohexanoyl-CoA + Acetate | cytosol | 2.8.3.-, 2.8.3.8 | spy:SPy_0142 or spy:SPy_1638 or spg:SpyM3_0109 or sph:MGAS10270_Spy1463 | -
4-Nitrophenylphosphatase | 4-Nitrophenyl phosphate + H2O <-> PNP + Phosphate | cytosol | 3.1.3.1, 3.1.3.2, 3.1.3.41 | bph:Bphy_7446 or soz:Spy49_0821 | -
Acylamide aminohydrolase | Benzamide + H2O -> Benzoate + NH3 | cytosol | 3.5.1.4 | lagg:B0E33_10030 or sph:MGAS10270_Spy0763 or vei:Veis_0353 | -
vanillin:NAD oxidoreductase | Vanillin + H2O + NAD <-> Vanillate + NADH + 2 H+ | cytosol | 1.2.1.67 | pstg:E8M01_18255 | -
Benzoyl phosphate phosphohydrolase | Benzoyl phosphate + H2O -> Phosphate + H+ + Benzoate | cytosol | 3.6.1.7 | spyo:STAB901_01730 | -

Genes: spy:SPy_0142, spy:SPy_1638, spg:SpyM3_0109, sph:MGAS10270_Spy1463, bph:Bphy_7446, soz:Spy49_0821, lagg:B0E33_10030, sph:MGAS10270_Spy0763, vei:Veis_0353, pstg:E8M01_18255, spyo:STAB901_01730

Subsystem: Aminobenzoate degradation